Pathway: Phenylalanine, tyrosine and tryptophan biosynthesis - Enterococcus faecium DO
KEGG pathway efu00400
Organism: Enterococcus faecium DO (Prokaryotes > Bacteria > Bacilli > Enterococcus)
Projected from a reference pathway through KEGG orthologs, so not all of it need apply to this organism.
Class: Metabolism > Amino acid metabolism

[Shikimate pathway, phosphoenolpyruvate + erythrose-4P => chorismate (module M00022, partly present)]
1. Phosphoenolpyruvate + D-Erythrose 4-phosphate => 2-Dehydro-3-deoxy-D-arabino-heptonate 7-phosphate. Phosphoenolpyruvate + D-Erythrose 4-phosphate + H2O <=> 2-Dehydro-3-deoxy-D-arabino-heptonate 7-phosphate + Orthophosphate (R01826, EC 2.5.1.54). Catalysed by 3-deoxy-7-phosphoheptulonate synthase: aroF (HMPREF0351_11593).
2. 2-Dehydro-3-deoxy-D-arabino-heptonate 7-phosphate => 3-Dehydroquinate. 2-Dehydro-3-deoxy-D-arabino-heptonate 7-phosphate <=> 3-Dehydroquinate + Orthophosphate (R03083, EC 4.2.3.4). Catalysed by 3-dehydroquinate synthase: aroB (HMPREF0351_11592).
3. 3-Dehydroquinate <=> 3-Dehydroshikimate. 3-Dehydroquinate <=> 3-Dehydroshikimate + H2O (R03084, EC 4.2.1.10). Catalysed by 3-dehydroquinate dehydratase I: aroD (HMPREF0351_11742).
4. 3-Dehydroshikimate <=> Shikimate. Reaction R02413. No gene is listed for this step.
5. Shikimate => Shikimate 3-phosphate. ATP + Shikimate <=> ADP + Shikimate 3-phosphate (R02412, EC 2.7.1.71). Catalysed by shikimate kinase: aroK (HMPREF0351_11588).
6. Shikimate 3-phosphate <=> 5-O-(1-Carboxyvinyl)-3-phosphoshikimate. Phosphoenolpyruvate + Shikimate 3-phosphate <=> Orthophosphate + 5-O-(1-Carboxyvinyl)-3-phosphoshikimate (R03460, EC 2.5.1.19). Catalysed by 3-phosphoshikimate 1-carboxyvinyltransferase: aroA (HMPREF0351_11589).
7. 5-O-(1-Carboxyvinyl)-3-phosphoshikimate => Chorismate. 5-O-(1-Carboxyvinyl)-3-phosphoshikimate <=> Chorismate + Orthophosphate (R01714, EC 4.2.3.5). Catalysed by chorismate synthase: aroC (HMPREF0351_11591).

[Further reactions]
- Prephenate => Phenylpyruvate. Prephenate <=> Phenylpyruvate + H2O + CO2 (R01373, EC 4.2.1.51). Catalysed by prephenate dehydratase: pheA (HMPREF0351_11587).
- Prephenate <=> 3-(4-Hydroxyphenyl)pyruvate. Prephenate + NAD+ <=> 3-(4-Hydroxyphenyl)pyruvate + CO2 + NADH + H+ (R01728, EC 1.3.1.12). Catalysed by prephenate dehydrogenase: tyrA (HMPREF0351_11590).
- L-Arogenate => L-Phenylalanine. L-Arogenate <=> L-Phenylalanine + H2O + CO2 (R00691, EC 4.2.1.51). Catalysed by prephenate dehydratase: pheA.
